Synthesis and degradation of ketone bodies in Acidaminococcus intestini (metagenomic species pangenome msp_0221)
Subsystem of Gut microbiome atlas model msp_0221, a genome-scale metabolic model of Acidaminococcus intestini (metagenomic species pangenome msp_0221). It holds 3 reactions.
The model file names no subsystems; reactions are grouped by the subsystem or pathway that their identifiers have in BiGG, VMH, KEGG or MetaCyc, so a group may be only a fragment of its pathway.

1. (S)-3-Hydroxy-3-methylglutaryl-CoA acetoacetate-lyase, EC 4.1.3.4
   HMG-CoA <-> Acetyl-CoA + Acetoacetate  (cytosol)

2. Succinyl-CoA:3-oxo-acid CoA-transferase, EC 2.8.3.5
   Succinyl-CoA + Acetoacetate <-> Succinate + Acetoacetyl-CoA  (cytosol)

3. (R)-3-Hydroxybutanoate:NAD+ oxidoreductase, EC 1.1.1.30
   NAD + (R)-3-Hydroxybutanoate <-> NADH + H+ + Acetoacetate  (cytosol)